Pathway: Homologous recombination - Listeria monocytogenes 08-5578 (serotype 1/2a)
KEGG pathway lmn03440
Organism: Listeria monocytogenes 08-5578 (serotype 1/2a) (Prokaryotes > Bacteria > Bacilli > Listeria)
The steps and any description are KEGG's general ones. This genome's genes are matched to them by orthology.
Class: Genetic Information Processing > Replication and repair

## Genes
  LM5578_1670: hypothetical protein [K07462; EC 3.1.-.-]
  LM5578_0685: hypothetical protein [K03111]
  LM5578_2506: hypothetical protein [K03111]
  LM5578_2718: hypothetical protein [K03111]
  ssb (LM5578_2971): hypothetical protein [K03111]
  recF (LM5578_3018): recombination protein F [K03629]
  recO (LM5578_1602): DNA repair protein RecO [K03584]
  recR (LM5578_0158): recombination protein RecR [K06187]
  recA (LM5578_1539): recombinase A [K03553]
  polA (LM5578_1711): DNA polymerase I [K02335; EC 2.7.7.7]
  ruvA (LM5578_1678): hypothetical protein [K03550]
  ruvB (LM5578_1677): Holliday junction DNA helicase B [K03551; EC 5.6.2.4]
  LM5578_2013: hypothetical protein [K03655; EC 5.6.2.4]
  LM5578_1654: hypothetical protein [K03581; EC 3.1.11.5]
  dnaE (LM5578_1720): hypothetical protein [K02337; EC 2.7.7.7]
  polC (LM5578_1459): DNA polymerase III PolC [K03763; EC 2.7.7.7]
  dnaN (LM5578_3021): DNA polymerase III subunit beta [K02338; EC 2.7.7.7]
  dnaX (LM5578_0156): hypothetical protein [K02343; EC 2.7.7.7]
  holA (LM5578_1623): DNA polymerase III subunit delta [K02340; EC 2.7.7.7]
  LM5578_2855: DNA polymerase III subunit delta' [K02341; EC 2.7.7.7]
  priA (LM5578_2026): primosome assembly protein PriA [K04066; EC 5.6.2.4]
